One subsystem of Path2Models BMID000000141182, a genome-scale metabolic model of Sphaerochaeta pleomorpha (strain ATCC BAA-1885 / DSM 22778 / Grapes): 5 reactions and 8 genes.
The model assigns no subsystems; reactions are grouped by the KEGG pathway of their KEGG reaction, so a group may be only a fragment of its pathway. Arrows are two-way because the pipeline did not curate directions.

1. Acetyl-CoA:acetyl-CoA C-acetyltransferase, EC 2.3.1.16, 2.3.1.9
   CoA + acetoacetyl-CoA(4-) <=> 2 acetyl-CoA(4-)  (intracellular)
   Genes: SpiGrapes_0204

2. Acetyl-CoA:carbon-dioxide ligase (ADP-forming), EC 6.4.1.2
   H(+) + malonyl-CoA(5-) + ADP + phosphate <=> acetyl-CoA(4-) + ATP + bicarbonate  (intracellular)
   Genes: SpiGrapes_1484 or SpiGrapes_1485 or SpiGrapes_1486 or SpiGrapes_1487

3. ATP:propanoate phosphotransferase, EC 2.7.2.1, 2.7.2.15
   ATP + propionate <=> propanoyl phosphate + ADP  (intracellular)
   Genes: SpiGrapes_0107

4. propanoyl-CoA:phosphate propanoyltransferase, EC 2.3.1.8, 2.3.1.n10
   CoA + propanoyl phosphate <=> propionyl-CoA(4-) + phosphate  (intracellular)
   Genes: SpiGrapes_2966

5. propanoyl-CoA:formate C-propanoyltransferase, EC 2.3.1.54
   formate + propionyl-CoA(4-) <=> CoA + 2-oxobutanoate  (intracellular)
   Genes: SpiGrapes_0834

Subsystem: Propanoate metabolism